AGORA2 Escherichia coli 88 1467: Pyruvate metabolism
Organism: Escherichia coli 88 1467
34 reactions and 64 genes.

1. S-(2-Hydroxyacyl)glutathione hydrolase (2HAGH)
   H2O + S-(2-Hydroxyacyl)glutathione <-> 2-Hydroxy carboxylate + Reduced glutathione  (cytosol)
   Genes: WP_000286494.1

2. Lactoylglutathione Lyase (LGTHL), EC 4.4.1.5
   Reduced glutathione + methylglyoxal -> (R)-S-lactoylglutathionate(1-)  (cytosol)
   Genes: WP_001237796.1 or BD99_RS14175

3. Hydroxyacylglutathione Hydrolase (GLYOX), EC 3.1.2.6
   H2O + (R)-S-lactoylglutathionate(1-) -> Reduced glutathione + H+ + D-lactate  (cytosol)
   Genes: (WP_001052715.1 or BD99_RS22965) or WP_000286494.1

4. D-Lactate dehydrogenase irreversible (D_LACD), EC 1.1.2.4, 1.1.2.5
   2 Ferricytochrome c + D-lactate -> 2 Ferrocytochrome C + 2 H+ + Pyruvate  (cytosol)
   Genes: BD99_RS15550 or BD99_RS11115 or WP_000097342.1

5. 2-aceto-2-hydroxybutanoate synthase (ACHBS), EC 2.2.1.6
   2-Oxobutanoate + H+ + Pyruvate -> (S)-2-Aceto-2-hydroxybutanoate + CO2  (cytosol)
   Genes: WP_000168421.1 or WP_000751612.1

6. 4-hydroxy-2-oxohexanoate pyruvate-lyase (propanal-forming) (HOHPL)
   Propanal + Pyruvate <-> 4-Hydroxy-2-oxohexanoate  (cytosol)
   Genes: WP_001013510.1 or BD99_RS21995

7. D-Lactate Dehydrogenase (LDH_D), EC 1.1.1.28
   D-lactate + NAD+ <-> H+ + NADH + Pyruvate  (cytosol)
   Genes: (WP_000097342.1 or BD99_RS11115 or BD99_RS15550) or (BD99_RS11115 or BD99_RS15550 or WP_000097342.1)

8. pyruvate formate lyase (PFL), EC 2.3.1.54
   CoA + Pyruvate -> Acetyl-CoA + Formate  (cytosol)
   Genes: (BD99_RS06375 or BD99_RS02110) or (BD99_RS19155 or BD99_RS19545 or BD99_RS02105)

9. acetaldehyde dehydrogenase (acetylating) (ACALD), EC 1.2.1.10
   Acetaldehyde + CoA + NAD+ <-> Acetyl-CoA + H+ + NADH  (cytosol)
   Genes: BD99_RS16455 or WP_000044300.1 or BD99_RS09460

10. Acetyl-CoA:carbon-dioxide ligase (ADP-forming) (ACCOACL), EC 6.4.1.2
   Acetyl-CoA + Carboxybiotin-carboxyl-carrier protein -> Holocarboxylase (biotin covalent bound to Lys residue of apoC) + Malonyl-CoA  (cytosol)
   Genes: BD99_RS23105 and BD99_RS10230

11. Pyruvate-flavodoxin oxidoreductase (EC 1.2.7.-) (POR4), EC 1.2.7.1
   Acetyl-CoA + CO2 + Reduced ferredoxin <-> CoA + Oxidized ferredoxin + H+ + Pyruvate  (cytosol)
   Genes: BD99_RS15560

12. pyruvate oxidase (POX), EC 1.2.2.2
   H2O + Pyruvate + Ubiquinone-8 -> Acetate + CO2 + Ubiquinol-8  (cytosol)
   Genes: BD99_RS19285

13. acetate kinase (ACKr), EC 2.7.2.1
   Acetate + ATP <-> Acetyl phosphate + ADP  (cytosol)
   Genes: (BD99_RS10330 or BD99_RS06370 or WP_000095707.1) or (WP_001301837.1 or BD99_RS06370)

14. acylphosphatase (2) (ACYP_2), EC 3.6.1.7
   Acetyl phosphate + H2O -> Acetate + H+ + phosphate  (cytosol)
   Genes: BD99_RS18840

15. Pyrophosphate:acetate phosphotransferase (PPIACPT)
   Acetate + Diphosphate -> Acetyl phosphate + phosphate  (cytosol)
   Genes: WP_000038002.1 or WP_000661633.1 or BD99_RS22165 or BD99_RS21155 or WP_000855395.1

16. phosphotransacetylase (PTAr), EC 2.3.1.8
   Acetyl-CoA + phosphate <-> Acetyl phosphate + CoA  (cytosol)
   Genes: BD99_RS10325 or WP_000086716.1 or WP_000582946.1

17. pyruvate oxidase (PYROX), EC 1.2.3.3
   H+ + O2 + phosphate + Pyruvate -> Acetyl phosphate + CO2 + Hydrogen peroxide  (cytosol)
   Genes: WP_000815358.1

18. Formate-hydrogen lyase (FHL), EC 1.2.1.2, 1.12.1.2
   Formate + H+ -> CO2 + Hydrogen  (cytosol)

19. D-lactate dehydrogenase (LDH_D2), EC 1.1.2.4
   D-lactate + Ubiquinone-8 -> Pyruvate + Ubiquinol-8  (cytosol)
   Genes: WP_000097342.1 or BD99_RS15550 or BD99_RS11115

20. aldehyde dehydrogenase (aminoacetaldehyde, nad[c]) (AACGLYDH), EC 1.2.1.3
   Aminoacetaldehyde + H2O + NAD+ <-> Glycine + 2 H+ + NADH  (cytosol)
   Genes: WP_001301920.1 or WP_000153502.1 or WP_000115947.1 or WP_001075665.1 or WP_000048659.1

21. (R)-Acetoin racemase (ACTNR)
   (R)-Acetoin <-> (S)-Acetoin  (cytosol)
   Genes: BD99_RS05225 or WP_000816280.1

22. 2-Oxogluterate synthase (AKGS), EC 1.2.4.2, 1.8.1.4, 2.3.1.61
   CO2 + NADH + Succinyl-CoA -> 2-Oxoglutarate + CoA + NAD+  (cytosol)
   Genes: BD99_RS20275 or BD99_RS20270

23. alcohol dehydrogenase (glycerol) (ALCD19), EC 1.1.1.1
   D-Glyceraldehyde + H+ + NADH <-> Glycerol + NAD+  (cytosol)
   Genes: (BD99_RS22130 or BD99_RS00530 or BD99_RS04045 or BD99_RS15155 or BD99_RS16455) or WP_001186359.1

24. Alcohol Dehydrogenase (L-Lactaldehyde) (ALCD22_L), EC 1.1.1.21, 1.1.1.6
   (S)-lactaldehyde + NAD+ -> H+ + methylglyoxal + NADH  (cytosol)
   Genes: WP_001186359.1

25. Dihydroxyacetone phosphotransferase (DHAPT), EC 2.7.1.121
   glycerone + Phosphoenolpyruvate -> Dihydroxyacetone phosphate + Pyruvate  (cytosol)
   Genes: BD99_RS16645

26. Methylglyoxal Synthase (MGSA), EC 4.2.3.3
   Dihydroxyacetone phosphate -> methylglyoxal + phosphate  (cytosol)
   Genes: BD99_RS18870 or WP_000424181.1

27. Lactaldehyde Dehydrogenase (LCADi), EC 1.2.1.22
   H2O + (S)-lactaldehyde + NAD+ -> 2 H+ + L-lactate + NADH  (cytosol)
   Genes: BD99_RS04055 or BD99_RS15470

28. S lactate acetaldehyde lyase formate forming (LACL)
   L-lactate -> Acetaldehyde + Formate  (cytosol)
   Genes: BD99_RS24080

29. L-Lactate dehydrogenase, irreversible (L_LACD)
   2 Ferricytochrome c + L-lactate -> 2 Ferrocytochrome C + 2 H+ + Pyruvate  (cytosol)
   Genes: BD99_RS03960

30. L-Lactate dehydrogenase (ubiquinone) (L_LACD2), EC 1.1.2.3
   L-lactate + Ubiquinone-8 -> Pyruvate + Ubiquinol-8  (cytosol)
   Genes: BD99_RS03960

31. L-Lactate dehydrogenase (menaquinone) (L_LACD3), EC 1.1.2.3
   L-lactate + Menaquinone 8 -> Menaquinol 8 + Pyruvate  (cytosol)
   Genes: BD99_RS03960

32. Lactaldehyde reductase (glycolaldehyde) (LCAR2)
   glycolaldehyde + H+ + NADH <-> 1,2-Ethanediol + NAD+  (cytosol)
   Genes: WP_000013588.1 or BD99_RS07905

33. Malic Enzyme (NADP) (ME2), EC 1.1.1.40
   L-malate + NADP+ -> CO2 + NADPH + Pyruvate  (cytosol)
   Genes: BD99_RS09420

34. phosphoenolpyruvate carboxylase (PPC), EC 4.1.1.31
   CO2 + H2O + Phosphoenolpyruvate -> H+ + Oxaloacetate + phosphate  (cytosol)
   Genes: BD99_RS02085 or WP_001005582.1

Genes: WP_000286494.1, WP_001301920.1, WP_000153502.1, WP_000115947.1, WP_001075665.1, WP_000048659.1, BD99_RS16455, WP_000044300.1, BD99_RS09460, BD99_RS23105, BD99_RS10230, WP_000168421.1, WP_000751612.1, BD99_RS10330, BD99_RS06370, WP_000095707.1, WP_001301837.1, BD99_RS05225, WP_000816280.1, BD99_RS18840, BD99_RS20275, BD99_RS20270, BD99_RS22130, BD99_RS00530, BD99_RS04045, BD99_RS15155, WP_001186359.1, BD99_RS16645, BD99_RS15550, BD99_RS11115, WP_000097342.1, WP_001052715.1, BD99_RS22965, WP_001013510.1, BD99_RS21995, BD99_RS24080, BD99_RS04055, BD99_RS15470, WP_000013588.1, BD99_RS07905, WP_001237796.1, BD99_RS14175, BD99_RS03960, BD99_RS09420, BD99_RS18870, WP_000424181.1, BD99_RS06375, BD99_RS02110, BD99_RS19155, BD99_RS19545, BD99_RS02105, BD99_RS15560, BD99_RS19285, BD99_RS02085, WP_001005582.1, WP_000038002.1, WP_000661633.1, BD99_RS22165, BD99_RS21155, WP_000855395.1, BD99_RS10325, WP_000086716.1, WP_000582946.1, WP_000815358.1